One subsystem of v4.1.2 (JBiaggi/GECKO), a genome-scale metabolic model of Yarrowia lipolytica: 36 reactions and 20 genes.

reaction | equation | compartment | EC | gene rule | PMID
deoxyribokinase | 2-deoxy-D-ribose + 0.192516 prot_Q6CEK6 + ATP → 2-deoxy-D-ribose 5-phosphate + ADP + H+ | cytoplasm | 2.7.1.15 | YALI0B14927g | -
ribokinase | 0.192516 prot_Q6CEK6 + ATP + D-ribose → ADP + H+ + ribose-5-phosphate | cytoplasm | 2.7.1.15 | YALI0B14927g | 1964349
phosphopentomutase (reversible) | 22.2035 prot_Q6C7B8 + ribose-5-phosphate → alpha-D-ribose 1-phosphate | cytoplasm | 5.4.2.2, 5.4.2.7 | YALI0E02090g | -
phosphopentomutase | 22.2035 prot_Q6C7B8 + alpha-D-ribose 1-phosphate → ribose-5-phosphate | cytoplasm | 5.4.2.2, 5.4.2.7 | YALI0E02090g | -
phosphopentomutase (reversible) | 24.8315 prot_Q6C7B1 + ribose-5-phosphate → alpha-D-ribose 1-phosphate | cytoplasm | 5.4.2.2, 5.4.2.7 | YALI0E02244g | -
phosphopentomutase | 24.8315 prot_Q6C7B1 + alpha-D-ribose 1-phosphate → ribose-5-phosphate | cytoplasm | 5.4.2.2, 5.4.2.7 | YALI0E02244g | -
phosphoribosylpyrophosphate synthetase | 0.931559 prot_Q6C3T1 + 1.07584 prot_Q6CG51 + ATP + ribose-5-phosphate → AMP + H+ + PRPP | cytoplasm | 2.7.6.1 | YALI0E32351g and YALI0B00836g | 10212224
phosphoribosylpyrophosphate synthetase | 15.0812 prot_Q6C0G0 + 22.7008 prot_Q6CER7 + ATP + ribose-5-phosphate → AMP + H+ + PRPP | cytoplasm | 2.7.6.1 | YALI0F25047g and YALI0B13552g | 10212224
ribose-5-phosphate isomerase (reversible) | 0.000138643 prot_Q6CFH4 + ribose-5-phosphate → D-ribulose 5-phosphate | cytoplasm | 5.3.1.6 | YALI0B06941g | 9763699
ribose-5-phosphate isomerase | 0.000182379 prot_Q6CFH4 + D-ribulose 5-phosphate → ribose-5-phosphate | cytoplasm | 5.3.1.6 | YALI0B06941g | 9763699
transketolase 1 | 0.217334 prot_Q6C6T4 + D-xylulose 5-phosphate + ribose-5-phosphate → glyceraldehyde 3-phosphate + sedoheptulose 7-phosphate | cytoplasm | 2.2.1.1 | YALI0E06479g | 8268320
fructose-bisphosphate aldolase (reversible) | 0.77654 prot_Q6C4K5 + dihydroxyacetone phosphate + glyceraldehyde 3-phosphate → D-fructose 1,6-bisphosphate | cytoplasm | 4.1.2.13 | YALI0E26004g | 8435847
fructose-bisphosphatase | 0.0480844 prot_Q6CGV1 + D-fructose 1,6-bisphosphate + H2O → D-fructose 6-phosphate + phosphate | cytoplasm | 3.1.3.11 | YALI0A15972g | -
glucose-6-phosphate isomerase (reversible) | 0.0264714 prot_Q6C2I1 + D-fructose 6-phosphate → D-glucose 6-phosphate | cytoplasm | 5.3.1.9 | YALI0F07711g | 8435847
glucose 6-phosphate dehydrogenase | 0.190435 prot_Q6C4Y7 + D-glucose 6-phosphate + NADP(+) → 6-O-phosphono-D-glucono-1,5-lactone + H+ + NADPH | cytoplasm | 1.1.1.49 | YALI0E22649g | 2269430
6-phosphogluconolactonase | 0.00282047 prot_Q6CBG4 + 6-O-phosphono-D-glucono-1,5-lactone + H2O → 6-phospho-D-gluconate + H+ | cytoplasm | 3.1.1.31 | YALI0C19085g | 14454532
phosphogluconate dehydrogenase | 0.203908 prot_Q6CEH4 + 6-phospho-D-gluconate + NADP(+) → CO2 + D-ribulose 5-phosphate + NADPH | cytoplasm | 1.1.1.44 | YALI0B15598g | 24626
ribulose 5-phosphate 3-epimerase | 0.00581261 prot_Q6CC71 + D-ribulose 5-phosphate → D-xylulose 5-phosphate | cytoplasm | 5.1.3.1 | YALI0C11880g | 9032985
ribulose 5-phosphate 3-epimerase (reversible) | 0.00581261 prot_Q6CC71 + D-xylulose 5-phosphate → D-ribulose 5-phosphate | cytoplasm | 5.1.3.1 | YALI0C11880g | 9032985
transketolase 2 | 0.217334 prot_Q6C6T4 + D-erythrose 4-phosphate + D-xylulose 5-phosphate → D-fructose 6-phosphate + glyceraldehyde 3-phosphate | cytoplasm | 2.2.1.1 | YALI0E06479g | -
phosphofructokinase | 0.0807291 prot_P59680 + ATP + D-fructose 6-phosphate → ADP + D-fructose 1,6-bisphosphate + H+ | cytoplasm | 2.7.1.11 | YALI0D16357g and YALI0D16357g | 3007939
fructose-bisphosphate aldolase | 0.172102 prot_Q6C4K5 + D-fructose 1,6-bisphosphate → dihydroxyacetone phosphate + glyceraldehyde 3-phosphate | cytoplasm | 4.1.2.13 | YALI0E26004g | 8435847
D-fructose 1-phosphate D-glyceraldehyde-3-phosphate-lyase (reversible) | 5550.28 prot_Q6C4K5 + D-glyceraldehyde + dihydroxyacetone phosphate → D-fructose 1-phosphate | cytoplasm | 4.1.2.13 | YALI0E26004g | -
D-fructose 1-phosphate D-glyceraldehyde-3-phosphate-lyase | 1.82575 prot_Q6C4K5 + D-fructose 1-phosphate → D-glyceraldehyde + dihydroxyacetone phosphate | cytoplasm | 4.1.2.13 | YALI0E26004g | -
sedoheptulose 1,7-bisphosphate D-glyceraldehyde-3-phosphate-lyase (reversible) | 5550.28 prot_Q6C4K5 + D-erythrose 4-phosphate + dihydroxyacetone phosphate → sedoheptulose 1,7-bisphosphate | cytoplasm | 4.1.2.13 | YALI0E26004g | -
sedoheptulose 1,7-bisphosphate D-glyceraldehyde-3-phosphate-lyase | 3700.19 prot_Q6C4K5 + sedoheptulose 1,7-bisphosphate → D-erythrose 4-phosphate + dihydroxyacetone phosphate | cytoplasm | 4.1.2.13 | YALI0E26004g | -
transaldolase (reversible) | 0.433273 prot_Q6C1K2 + D-erythrose 4-phosphate + D-fructose 6-phosphate → glyceraldehyde 3-phosphate + sedoheptulose 7-phosphate | cytoplasm | 2.2.1.2 | YALI0F15587g | 8300619
transaldolase | 0.763226 prot_Q6C1K2 + glyceraldehyde 3-phosphate + sedoheptulose 7-phosphate → D-erythrose 4-phosphate + D-fructose 6-phosphate | cytoplasm | 2.2.1.2 | YALI0F15587g | 8300619
transketolase 2 (reversible) | 0.217334 prot_Q6C6T4 + D-fructose 6-phosphate + glyceraldehyde 3-phosphate → D-erythrose 4-phosphate + D-xylulose 5-phosphate | cytoplasm | 2.2.1.1 | YALI0E06479g | -
transketolase 1 (reversible) | 0.217334 prot_Q6C6T4 + glyceraldehyde 3-phosphate + sedoheptulose 7-phosphate → D-xylulose 5-phosphate + ribose-5-phosphate | cytoplasm | 2.2.1.1 | YALI0E06479g | 8268320
phosphofructokinase (s7p) | 0.0807291 prot_P59680 + ATP + sedoheptulose 7-phosphate → ADP + H+ + sedoheptulose 1,7-bisphosphate | cytoplasm | 2.7.1.11 | YALI0D16357g and YALI0D16357g | -
6-phosphogluconolactonase | 0.00220223 prot_Q6C682 + 6-O-phosphono-D-glucono-1,5-lactone + H2O → 6-phospho-D-gluconate + H+ | cytoplasm | 3.1.1.31 | YALI0E11671g | 14454532
glucose-6-phosphate isomerase | 0.00622293 prot_Q6C2I1 + D-glucose 6-phosphate → D-fructose 6-phosphate | cytoplasm | 5.3.1.9 | YALI0F07711g | 8435847
phosphoglucomutase | 2.0542 prot_Q6C7B8 + D-glucose 6-phosphate → D-glucose 1-phosphate | cytoplasm | 5.4.2.2 | YALI0E02090g | 18042468, 8119301
phosphoglucomutase (reversible) | 22.2035 prot_Q6C7B8 + D-glucose 1-phosphate → D-glucose 6-phosphate | cytoplasm | 5.4.2.2 | YALI0E02090g | 18042468, 8119301
ATP:D-Gluconate 6-phosphotransferase | D-gluconate + 0.582924 prot_Q6C2H6 + ATP → 6-phospho-D-gluconate + ADP + H+ | cytoplasm | 2.7.1.12 | YALI0F07821g | -

Genes: YALI0C19085g, YALI0E11671g, YALI0E26004g, YALI0B14927g, YALI0A15972g, YALI0E22649g, YALI0F07711g, YALI0D16357g, YALI0E02090g, YALI0B15598g, YALI0E02244g, YALI0E32351g, YALI0B00836g, YALI0F25047g, YALI0B13552g, YALI0B06941g, YALI0C11880g, YALI0F15587g, YALI0E06479g, YALI0F07821g

Subsystem: Pentose phosphate pathway